Vitamin B6 metabolism in Acinetobacter baumannii AA 014
Subsystem of AGORA2 Acinetobacter baumannii AA 014, a genome-scale metabolic model of Acinetobacter baumannii AA 014, version 2.01. It holds 10 reactions and 9 genes.

1. Erythrose 4-phosphate dehydrogenase (E4PD), EC 1.2.1.72
   D-Erythrose 4-phosphate + Water + Nicotinamide adenine dinucleotide <-> 4-Phospho-D-erythronate + 2 proton + Nicotinamide adenine dinucleotide - reduced  (cytosol)
   Genes: 903937.3.298.peg

2. Erythronate 4-phosphate (4per) dehydrogenase (PERD), EC 1.1.1.290
   4-Phospho-D-erythronate + Nicotinamide adenine dinucleotide <-> proton + Nicotinamide adenine dinucleotide - reduced + 2-Oxo-3-hydroxy-4-phosphobutanoate  (cytosol)
   Genes: 903937.3.2059_3.peg or 903937.3.865_4.peg

3. O-Phospho-4-hydroxy-L-threonine:2-oxoglutarate aminotransferase (OHPBAT), EC 2.6.1.52
   L-glutamate + 2-Oxo-3-hydroxy-4-phosphobutanoate <-> 2-Oxoglutarate + O-Phospho-4-hydroxy-L-threonine  (cytosol)
   Genes: 903937.3.2037.peg

4. 4-Hydroxy-L-threonine synthase (4HTHRS), EC 4.2.3.1
   Water + O-Phospho-4-hydroxy-L-threonine -> 4-Hydroxy-L-threonine + hydrogenphosphate  (cytosol)
   Genes: ACINAA014_RS08580

5. NAD-dependent threonine 4-phosphate dehydrogenase (PHTHRDH), EC 1.1.1.262
   Nicotinamide adenine dinucleotide + O-Phospho-4-hydroxy-L-threonine <-> 2-Amino-3-oxo-4-phosphonooxybutyrate + proton + Nicotinamide adenine dinucleotide - reduced  (cytosol)
   Genes: 903937.3.976_6.peg

6. pyridoxine 5-phosphate synthase (PDX5PSYN), EC 2.6.99.2
   3-Amino-2-oxopropyl phosphate + 1-deoxy-D-xylulose 5-phosphate -> 2 Water + proton + Pyridoxine 5-phosphate + hydrogenphosphate  (cytosol)
   Genes: 903937.3.1967.peg

7. Pyridoxine 5-Phosphate Oxidase (PDX5PO), EC 1.4.3.5
   O2 + Pyridoxine 5-phosphate -> Hydrogen peroxide + Pyridoxal 5-phosphate  (cytosol)
   Genes: 903937.3.1744.peg

8. pyridoxine 5-phosphate oxidase (anaerboic (PDX5PO2), EC 1.4.3.5
   Nicotinamide adenine dinucleotide + Pyridoxine 5-phosphate -> proton + Nicotinamide adenine dinucleotide - reduced + Pyridoxal 5-phosphate  (cytosol)

9. Pyridoxine biosynthesis glutamine amidotransferase (PLPS), EC 2.4.2.-
   Glyceraldehyde 3-phosphate + L-glutamine + D-ribulose 5-phosphate(2-) -> L-glutamate + 3 Water + proton + hydrogenphosphate + Pyridoxal 5-phosphate  (cytosol)

10. Pyridoxamine 5-Phosphate Oxidase (PYAM5POr), EC 1.4.3.5
   Water + O2 + Pyridoxamine 5-phosphate -> Hydrogen peroxide + Ammonium + Pyridoxal 5-phosphate  (cytosol)
   Genes: ACINAA014_RS13230

Genes: ACINAA014_RS08580, 903937.3.298.peg, 903937.3.2037.peg, 903937.3.1744.peg, 903937.3.1967.peg, 903937.3.2059_3.peg, 903937.3.865_4.peg, 903937.3.976_6.peg, ACINAA014_RS13230